ROS detoxification in Actinobacillus pleuropneumoniae serovar 7 str AP76
Subsystem of AGORA2 Actinobacillus pleuropneumoniae serovar 7 str AP76, a genome-scale metabolic model of Actinobacillus pleuropneumoniae serovar 7 str AP76, version 2.01. It holds 3 reactions and 7 genes.

reaction | equation | compartment | EC | gene rule | PMID
SPODM: Superoxide Dismutase | 2 H+ + 2 superoxide => Hydrogen peroxide + O2 | cytosol | 1.15.1.1 | APP7_RS01290 or APP7_RS00020 or WP_005603167.1 | -
THIORDXi: hydrogen peroxide reductase (thioredoxin) | Hydrogen peroxide + Reduced thioredoxin => 2 H2O + Oxidized thioredoxin | cytosol | 1.11.1.7 | APP7_RS05770 or DRF63_RS07710 [WP_005618991.1] | -
r0010: Hydrogen-Peroxide:Hydrogen-Peroxide Oxidoreductase Ec:1.11.1.6 | 2 Hydrogen peroxide => 2 H2O + O2 | cytosol | 1.11.1.6 | (WP_012478468.1 or APP7_RS05295) or (WP_012478468.1 or APP7_RS05295) | -